One subsystem of ML_bin_25_pep (JianfengLiu1/Biohydrogen_GEMs_iMeta), a genome-scale metabolic model of an organism or community that the file does not name: 5 reactions and 2 genes.
The model file names no subsystems; reactions are grouped by the subsystem or pathway that their identifiers have in BiGG, VMH, KEGG or MetaCyc, so a group may be only a fragment of its pathway.

reaction | equation | compartment | EC | gene rule | PMID
Cadmium  Cd2  transport out via proton antiport  cytosolexternal | Cadmium [cytosol] + H+ [periplasm] -> Cadmium [extracellular space] + H+ [cytosol] | several | - | ML_bin_25_GM001497 | -
Cadmium  Cd2  transport out via proton antiport  periplasmexternal | Cadmium [periplasm] + H+ [periplasm] -> Cadmium [extracellular space] + H+ [cytosol] | several | - | ML_bin_25_GM001497 | -
Copper  Cu2  transport out via proton antiport  periplasm | Copper [cytosol] + H+ [periplasm] + Potassium [periplasm] -> Copper [periplasm] + H+ [cytosol] + Potassium [cytosol] | several | - | ML_bin_25_GM001376 | -
Zinc  Zn2  transport out via proton antiport  cytosolexternal | H+ [periplasm] + Zinc [cytosol] -> H+ [cytosol] + Zinc [extracellular space] | several | - | ML_bin_25_GM001497 | -
Zinc  Zn2  transport out via proton antiport  periplasmexternal | H+ [periplasm] + Zinc [periplasm] -> H+ [cytosol] + Zinc [extracellular space] | several | - | ML_bin_25_GM001497 | -

Genes: ML_bin_25_GM001497, ML_bin_25_GM001376

Subsystem: Heavy Metal Tolerance